allWorkspace (diCenzo-Lab/011_2023_Soybean_FBA): bja00710
Organism: an organism or community that the file does not name
4 reactions and 4 genes.
The model file names no subsystems; reactions are grouped by the subsystem or pathway that their identifiers have in BiGG, VMH, KEGG or MetaCyc, so a group may be only a fragment of its pathway.

- Bacteroid_3pg + Bacteroid_atp <-> Bacteroid_13dpg + Bacteroid_adp in the cytosol. Bacteroid_PGK, encoded by Bacteroid_bll1522.
- Bacteroid_fdp + Bacteroid_h <-> Bacteroid_dhap + Bacteroid_g3p in the cytosol. Bacteroid_FBA, encoded by Bacteroid_bll1521.
- Bacteroid_g3p + Bacteroid_s7p <-> Bacteroid_h + Bacteroid_r5p + Bacteroid xu5p D in the cytosol. Bacteroid_TKT1, encoded by Bacteroid_blr2169.
- Bacteroid_r5p <-> Bacteroid ru5p D in the cytosol. Bacteroid_RPI, encoded by Bacteroid_blr3755.